FNEB7-bin-4 (celawson87/reverseEcology): Taurine and hypotaurine metabolism
Organism: an organism or community that the file does not name
5 reactions and 6 genes.
The model file names no subsystems; reactions are grouped by the subsystem or pathway that their identifiers have in BiGG, VMH, KEGG or MetaCyc, so a group may be only a fragment of its pathway.

reaction | equation | compartment | EC | gene rule | PMID
rxn01231_c: 3 Sulfo L alanine carboxy lyase taurine forming | H+ + L-Cysteate <-> CO2 + Taurine | cytosol | 4.1.1.-, 4.1.1.15, 4.1.1.29 | FNEB7-bin-4_CDS_4579 | -
rxn14301_c: L-arginine:taurine amidinotransferase | L-Arginine + Taurine <-> Ornithine + Taurocyamine | cytosol | 2.1.4.1 | FNEB7-bin-4_CDS_3824 or FNEB7-bin-4_CDS_3933 | -
rxn00225_c: ATP:acetate phosphotransferase | ATP + Acetate <-> ADP + Acetylphosphate | cytosol | 2.7.2.1, 2.7.2.15 | FNEB7-bin-4_CDS_4248 | -
rxn00173_c: acetyl CoA phosphate acetyltransferase | Phosphate + Acetyl-CoA <-> CoA + Acetylphosphate | cytosol | 2.3.1.8 | FNEB7-bin-4_CDS_4247 | -
rxn03923_c: acetyl phosphate sulfite S acetyltransferase acyl phosphate hydrolysing 2 oxoethyl forming | Phosphate + Sulfoacetaldehyde <-> Sulfite + Acetylphosphate | cytosol | 2.3.3.15 | FNEB7-bin-4_CDS_4767 | -

Genes: FNEB7-bin-4_CDS_4579, FNEB7-bin-4_CDS_4248, FNEB7-bin-4_CDS_3824, FNEB7-bin-4_CDS_3933, FNEB7-bin-4_CDS_4247, FNEB7-bin-4_CDS_4767